Arginine and proline metabolism in Limosilactobacillus reuteri
Subsystem of Lactobacillus reuteri strain TMW1.112 (Tjmoutinho/Lactobacillus), a genome-scale metabolic model of Limosilactobacillus reuteri. It holds 16 reactions and 13 genes.
The model file names no subsystems; reactions are grouped by the subsystem or pathway that their identifiers have in BiGG, VMH, KEGG or MetaCyc, so a group may be only a fragment of its pathway.

1. ATP:L-glutamate 5-phosphotransferase, EC 2.7.2.11
   ATP + L-Glutamate <=> ADP + L-Glutamyl 5-phosphate  (cytosol)
   Genes: 1598__SBML_DOT\SBML_DOT__peg_._318

2. L-glutamate-5-semialdehyde:NADP+ 5-oxidoreductase (phosphorylating), EC 1.2.1.41
   NADPH + H+ + L-Glutamyl 5-phosphate => NADP + Phosphate + L-Glutamate5-semialdehyde  (cytosol)
   Genes: 1598__SBML_DOT\SBML_DOT__peg_._316 or 1598__SBML_DOT\SBML_DOT__peg_._317

3. L-glutamate 5-semialdehyde dehydratase (spontaneous)
   L-Glutamate5-semialdehyde => H2O + H+ + 1-Pyrroline-5-carboxylate  (cytosol)

4. L-Proline:NADP+ 5-oxidoreductase, EC 1.5.1.2
   NADP + L-Proline <=> NADPH + 2 H+ + 1-Pyrroline-5-carboxylate  (cytosol)
   Genes: 1598__SBML_DOT\SBML_DOT__peg_._2006 or 1598__SBML_DOT\SBML_DOT__peg_._315

5. L-Proline:NAD+ 5-oxidoreductase, EC 1.5.1.2
   NAD + L-Proline <=> NADH + 2 H+ + 1-Pyrroline-5-carboxylate  (cytosol)
   Genes: 1598__SBML_DOT\SBML_DOT__peg_._2006 or 1598__SBML_DOT\SBML_DOT__peg_._315

6. L-Ornithine:2-oxo-acid aminotransferase, EC 2.6.1.13
   L-Glutamate + L-Glutamate5-semialdehyde => 2-Oxoglutarate + Ornithine  (cytosol)

7. L-ornithine carboxy-lyase (putrescine-forming), EC 4.1.1.17
   Ornithine + H+ => CO2 + Putrescine  (cytosol)
   Genes: 1598__SBML_DOT\SBML_DOT__peg_._830

8. N2-Acetyl-L-ornithine amidohydrolase, EC 3.5.1.14, 3.5.1.16
   H2O + N-Acetylornithine <=> Acetate + Ornithine  (cytosol)
   Genes: 1598__SBML_DOT\SBML_DOT__peg_._478 or 1598__SBML_DOT\SBML_DOT__peg_._709

9. Carbamoyl-phosphate:L-ornithine carbamoyltransferase, EC 2.1.3.3
   Ornithine + Carbamoylphosphate => Phosphate + H+ + Citrulline  (cytosol)
   Genes: 1598__SBML_DOT\SBML_DOT__peg_._407

10. gamma-glutamyl-gamma aminobutyric acid dehydrogenase, EC 1.2.1.-
   H2O + NADP + gamma-glutamyl-gamma-butyraldehyde => NADPH + 2 H+ + gamma-Glutamyl-GABA  (cytosol)
   Genes: 1598__SBML_DOT\SBML_DOT__peg_._836

11. L-Arginine iminohydrolase, EC 3.5.3.6
   H2O + L-Arginine => NH3 + Citrulline  (cytosol)
   Genes: 1598__SBML_DOT\SBML_DOT__peg_._421 or 1598__SBML_DOT\SBML_DOT__peg_._421

12. 4-Guanidinobutanamide amidohydrolase, EC 3.5.1.4
   H2O + 4-Guanidinobutanamide => NH3 + 4-Guanidinobutanoate  (cytosol)
   Genes: 1598__SBML_DOT\SBML_DOT__peg_._319

13. 4-Guanidinobutanoate amidinohydrolase, EC 3.5.3.7
   H2O + 4-Guanidinobutanoate <=> Urea + GABA  (cytosol)
   Genes: 1598__SBML_DOT\SBML_DOT__peg_._187

14. 4-aminobutanal:NAD+ 1-oxidoreductase, EC 1.2.1.-, 1.2.1.19, 1.2.1.3
   H2O + NAD + 4-Aminobutanal => NADH + 2 H+ + GABA  (cytosol)
   Genes: 1598__SBML_DOT\SBML_DOT__peg_._836

15. rxn05126, EC 1.2.1.-
   H2O + NAD + gamma-glutamyl-gamma-butyraldehyde => NADH + 2 H+ + gamma-Glutamyl-GABA  (cytosol)
   Genes: 1598__SBML_DOT\SBML_DOT__peg_._836

16. N2-succinyl-L-arginine iminohydrolase (decarboxylating), EC 2.6.1.69, 3.5.3.23
   2 H2O + 2 H+ + N2-Succinyl-L-arginine => CO2 + 2 NH3 + N2-Succinyl-L-ornithine  (cytosol)
   Genes: 1598__SBML_DOT\SBML_DOT__peg_._421